FNEB7-bin-1 (celawson87/reverseEcology): Propanoate metabolism
Organism: an organism or community that the file does not name
6 reactions and 3 genes.
The model file names no subsystems; reactions are grouped by the subsystem or pathway that their identifiers have in BiGG, VMH, KEGG or MetaCyc, so a group may be only a fragment of its pathway.

reaction | equation | compartment | EC | gene rule | PMID
(S)-2-Methyl-3-oxopropanoyl-CoA:pyruvate carboxyltransferase | Pyruvate + D-methylmalonyl-CoA ⇌ Oxaloacetate + Propionyl-CoA | cytosol | 2.1.3.1 | FNEB7-bin-1_CDS_1913 | -
Malonyl CoA pyruvate carboxytransferase | Pyruvate + Malonyl-CoA ⇌ Acetyl-CoA + Oxaloacetate | cytosol | 2.1.3.1 | FNEB7-bin-1_CDS_1913 | -
Propanoate:CoA ligase (ADP-forming) | ATP + CoA + Propionate ⇌ ADP + Phosphate + Propionyl-CoA | cytosol | 6.2.1.13 | FNEB7-bin-1_CDS_2104 | -
3 oxopropanoate NADP oxidoreductase CoA malonylating | NADP + CoA + 3-Oxopropanoate ⇌ NADPH + H+ + Malonyl-CoA | cytosol | 1.2.1.-, 1.2.1.18, 1.2.1.75 | FNEB7-bin-1_CDS_2115 | -
ATP propanoate adenylyltransferase | PPi + Propionyladenylate → ATP + Propionate | cytosol | 6.2.1.1, 6.2.1.17 | FNEB7-bin-1_CDS_2104 | -
Propionyladenylate CoA propionyltransferase | CoA + Propionyladenylate → AMP + H+ + Propionyl-CoA | cytosol | 6.2.1.1, 6.2.1.17 | FNEB7-bin-1_CDS_2104 | -